467094.0 (lanl/friendlyNets), a genome-scale metabolic model of Ilumatobacter coccineus: subsystems with one or two reactions
The model file names no subsystems; reactions are grouped by the subsystem or pathway that their identifiers have in BiGG, VMH, KEGG or MetaCyc, so a group may be only a fragment of its pathway.

Benzoate degradation
1. (S)-3-Hydroxybutanoyl-CoA:NADP+ oxidoreductase, EC 1.1.1.157
   NADP + (S)-3-Hydroxybutyryl-CoA <-> NADPH + Acetoacetyl-CoA + H+  (cytosol)
   Genes: PIE32933.1

Pentose and glucuronate interconversions
1. UTP:alpha-D-glucose-1-phosphate uridylyltransferase, EC 2.7.7.9
   UTP + Glucose-1-phosphate -> PPi + UDP-glucose  (cytosol)
   Genes: PIE31373.1
2. UDP-glucose:NAD+ 6-oxidoreductase, EC 1.1.1.22
   UDP-glucose + H2O + 2 NAD <-> UDPglucuronate + 2 NADH + 3 H+  (cytosol)
   Genes: PIE33771.1

Taurine and hypotaurine metabolism
1. ATP:acetate phosphotransferase, EC 2.7.2.1, 2.7.2.15
   Acetate + ATP <-> Acetylphosphate + ADP  (cytosol)
   Genes: PIE31187.1

Inositol phosphate metabolism
1. 1D-myo-Inositol 1-phosphate phosphohydrolase, EC 3.1.3.25
   Inositol 1-phosphate + H2O -> L-Inositol + Phosphate  (cytosol)
   Genes: PIE32370.1 or PIE31391.1
2. 1D-myo-Inositol 4-phosphate phosphohydrolase, EC 3.1.3.25
   Inositol 4-phosphate + H2O -> Phosphate + L-Inositol  (cytosol)
   Genes: PIE32370.1 or PIE31391.1

sporopollenin precursors biosynthesis
1. lauroyl-CoA hydrolase, EC 3.1.2.2
   Lauroyl-CoA + H2O -> CoA + H+ + ddca  (cytosol)
   Genes: PIE32939.1

Methane metabolism
1. D-Fructose-1,6-bisphosphate 1-phosphohydrolase, EC 3.1.3.11
   D-fructose-1,6-bisphosphate + H2O -> D-fructose-6-phosphate + Phosphate  (cytosol)
   Genes: PIE34123.1
2. D-fructose-1,6-bisphosphate D-glyceraldehyde-3-phosphate-lyase (glycerone-phosphate-forming), EC 4.1.2.13
   D-fructose-1,6-bisphosphate <-> Glycerone-phosphate + Glyceraldehyde3-phosphate  (cytosol)
   Genes: PIE31639.1

Glycerophospholipid metabolism
1. sn-Glycero-3-phosphocholine glycerophosphohydrolase, EC 3.1.4.2, 3.1.4.46
   Glycerophosphocholine + H2O -> Choline + H+ + Glycerol-3-phosphate  (cytosol)
   Genes: PIE32048.1
2. sn-Glycero-3-phosphoethanolamine glycerophosphohydrolase, EC 3.1.4.2, 3.1.4.46
   H2O + Glycerophosphoethanolamine -> Aminoethanol + H+ + Glycerol-3-phosphate  (cytosol)
   Genes: PIE32048.1

L-lysine biosynthesis I
1. L-Aspartate-4-semialdehyde hydro-lyase (adding pyruvate and cyclizing), EC 4.2.1.52
   L-Aspartate4-semialdehyde + Pyruvate -> Dihydrodipicolinate + 2 H2O + H+  (cytosol)
   Genes: PIE31535.1

Riboflavin metabolism
1. ATP:riboflavin 5'-phosphotransferase, EC 2.7.1.26
   Riboflavin + ATP -> FMN + ADP + H+  (cytosol)
   Genes: PIE32014.1
2. ATP:FMN adenylyltransferase, EC 2.7.7.2
   ATP + FMN -> PPi + FAD  (cytosol)
   Genes: PIE32014.1

Carbon fixation pathways in prokaryotes
1. propanoyl-CoA:NADP+ 2-oxidoreductase, EC 1.3.1.-, 1.3.1.84
   Acrylyl-CoA + NADPH <-> NADP + Propionyl-CoA  (cytosol)
   Genes: PIE34942.1

Aminoacyl-tRNA biosynthesis
1. L-Proline:tRNA(Pro) ligase (AMP-forming), EC 6.1.1.15
   tRNA(Pro) + ATP + L-Proline -> L-Prolyl-tRNA(Pro) + PPi + AMP + 2 H+  (cytosol)
   Genes: PIE32019.1

rubber biosynthesis
1. Farnesyl diphosphate:Isopentenyl diphosphate farnesyl cistransferase, EC 2.5.1.-
   Isopentenyldiphosphate + Farnesyldiphosphate -> trans,trans,cis-Geranylgeranyl diphosphate + PPi + H+  (cytosol)
   Genes: PIE32376.1

Pyruvate metabolism
1. (R)-Lactaldehyde:NAD+ oxidoreductase, EC 1.1.1.21, 1.1.1.78, 1.1.1.79
   D-Lactaldehyde + NAD <-> 2-Oxopropanal + NADH + H+  (cytosol)
   Genes: PIE33995.1
2. ATP:pyruvate,phosphate phosphotransferase, EC 2.7.9.1
   ATP + Phosphate + Pyruvate -> PPi + AMP + Phosphoenolpyruvate + 2 H+  (cytosol)
   Genes: PIE32023.1

Glutathione metabolism
1. L-cysteinylglycine dipeptidase, EC 3.4.11.1, 3.4.11.2, 3.4.11.23
   Cys-Gly + H2O <-> Glycine + L-Cysteine  (cytosol)
   Genes: PIE32659.1 or PIE34401.1 or PIE33966.1 or PIE32506.1 or PIE32505.1

ATP biosynthesis
1. F(1)-ATPase, EC 3.6.3.14, 7.1.2.2
   ADP [cytosol] + Phosphate [cytosol] + 4 H+ [extracellular space] <-> H2O [cytosol] + ATP [cytosol] + 3 H+ [cytosol]
   Genes: PIE34909.1 or PIE31605.1 or PIE31604.1 or (PIE34900.1 and PIE34903.1 and PIE34902.1 and PIE34904.1 and PIE34901.1)

Tyrosine metabolism
1. 4-fumarylacetoacetate fumarylhydrolase, EC 3.7.1.2
   Fumarate + Acetoacetate + H+ <-> Fumarylacetoacetate + H2O  (cytosol)
   Genes: PIE33252.1
2. L-tyrosine:pyruvate aminotransferase, EC 2.6.1.58
   Pyruvate + L-Tyrosine -> L-Alanine + p-hydroxyphenylpyruvate  (cytosol)

D-Alanine metabolism
1. alanine racemase, EC 5.1.1.1
   L-Alanine <-> D-Alanine  (cytosol)
   Genes: PIE31979.1

Propanoate metabolism
1. Propionyladenylate:CoA propionyltransferase, EC 6.2.1.1, 6.2.1.17
   Propionyladenylate + CoA -> AMP + H+ + Propionyl-CoA  (cytosol)
   Genes: PIE32507.1

Thiamine metabolism
1. ATP:thiamine diphosphotransferase, EC 2.7.6.2
   Thiamin + ATP -> AMP + TPP + H+  (cytosol)
   Genes: PIE34608.1
2. 1-Deoxy-D-xylulose-5-phosphate pyruvate-lyase (carboxylating), EC 2.2.1.7
   Pyruvate + H+ + Glyceraldehyde3-phosphate -> CO2 + 1-deoxy-D-xylulose5-phosphate  (cytosol)
   Genes: PIE34494.1

Butanoate metabolism
1. Acetoacetate:CoA ligase (AMP-forming), EC 6.2.1.16
   ATP + CoA + Acetoacetate -> PPi + AMP + H+ + Acetoacetyl-CoA  (cytosol)
   Genes: PIE34125.1 or PIE31834.1 or PIE33092.1

aerobic respiration I (cytochrome c)
1. dihydronicotinamide adenine dinucleotide-coenzyme Q reductase, EC 1.6.5.2, 1.6.5.3, 1.6.5.9
   NADH + H+ + Ubiquinone-8 -> NAD + Ubiquinol-8  (cytosol)
   Genes: PIE31819.1
2. fumarate reductase complex (i.e. FRD, involved in anaerobic respiration, repressed in aerobic respiration), EC 1.3.5.1, 1.3.99.1
   Succinate + Ubiquinone-8 <-> Fumarate + Ubiquinol-8  (cytosol)
   Genes: PIE34671.1 or PIE34670.1 or PIE34672.1

Biosynthesis of unsaturated fatty acids
1. Stearoyl-CoA hydrolase, EC 3.1.2.2
   H2O + strcoa -> CoA + H+ + ocdca  (cytosol)
   Genes: PIE32939.1

ophiobolin F biosynthesis
1. geranylgeranyl-diphosphate:isopentenyl-diphosphate transtransferase, EC 2.5.1.81
   Isopentenyldiphosphate + Geranylgeranyl diphosphate -> pendp + PPi + H+  (cytosol)
   Genes: PIE33153.1

Sulfur metabolism
1. adenosine 3',5'-bisphosphate,sulfite:oxidized-thioredoxin oxidoreductase (3'-phosphoadenosine-5'-phosphosulfate -forming), EC 1.8.4.8
   3-phosphoadenylylsulfate + trdrd -> Sulfite + trdox + Adenosine 3-5-bisphosphate + H+  (cytosol)
   Genes: PIE33427.1 or PIE31486.1

Selenocompound metabolism
1. ATP:selenide, water phosphotransferase, EC 2.7.9.3
   Selenide + H2O + ATP -> Selenophosphate + Phosphate + AMP + 2 H+  (cytosol)
   Genes: PIE32924.1

Glycerolipid metabolism
1. ATP:glycerol 3-phosphotransferase, EC 2.7.1.30
   ATP + Glycerol -> ADP + H+ + Glycerol-3-phosphate  (cytosol)
   Genes: PIE32365.1
2. D-Glyceraldehyde:NAD+ oxidoreductase, EC 1.2.1.3
   H2O + NAD + D-Glyceraldehyde -> NADH + 2 H+ + Glycerate  (cytosol)
   Genes: PIE31768.1

L-methionine salvage from L-homocysteine
1. S-methylmethionine homocysteine transmethylase, EC 2.1.1.10
   S-Methyl-L-methionine + Homocysteine <-> 2 L-Methionine + H+  (cytosol)
   Genes: PIE32925.1

long-chain fatty acid activation
1. acyl-coenzyme A ligase, EC 6.2.1.3
   ATP + CoA + ocdca -> PPi + AMP + H+ + strcoa  (cytosol)
   Genes: PIE34125.1 or PIE31834.1 or PIE33092.1
2. acyl-coenzyme A ligase, EC 6.2.1.3
   ATP + CoA + Myristic acid -> PPi + AMP + H+ + Myristoyl-CoA  (cytosol)
   Genes: PIE34125.1 or PIE31834.1 or PIE33092.1

Vitamin B6 metabolism
1. Pyridoxal 5-phosphate synthase
   L-Glutamine + Glyceraldehyde3-phosphate + D-Ribulose5-phosphate -> Pyridoxal phosphate + 3 H2O + Phosphate + L-Glutamate + H+  (cytosol)
   Genes: PIE33493.1 or PIE33492.1
2. O-Phospho-4-hydroxy-L-threonine:2-oxoglutarate aminotransferase, EC 2.6.1.52
   4-(Phosphonooxy)-threonine + 2-Oxoglutarate <-> 2-Oxo-3-hydroxy-4-phosphobutanoate + L-Glutamate  (cytosol)
   Genes: PIE32571.1

trehalose biosynthesis I
1. UDPglucose:D-glucose-6-phosphate 1-alpha-D-glucosyltransferase, EC 2.4.1.15
   UDP-glucose + D-glucose-6-phosphate <-> UDP + Trehalose 6-phosphate  (cytosol)
   Genes: PIE34441.1

beta-Alanine metabolism
1. 3-aminopropanal:NAD+ oxidoreductase, EC 1.2.1.-, 1.2.1.19, 1.2.1.3
   beta-Alanine + NADH + 2 H+ <-> 3-Aminopropanal + H2O + NAD  (cytosol)
   Genes: PIE31768.1
2. (R)-Pantoate:beta-alanine ligase (AMP-forming), EC 6.3.2.1
   Pantoate + ATP + beta-Alanine -> PPi + AMP + 2 H+ + PAN  (cytosol)
   Genes: PIE33987.1

Aminobenzoate degradation
1. 4-Nitrophenyl phosphate phosphohydrolase, EC 3.1.3.1, 3.1.3.2, 3.1.3.41
   4-Nitrophenyl phosphate + H2O -> PNP + Phosphate  (cytosol)
   Genes: PIE33070.1 or PIE32008.1 or PIE33071.1

9-decynoate biosynthesis
1. acyl-[acyl-carrier-protein] synthetase  (n-C10:0), EC 6.2.1.20
   Decanoate + ATP + ACP -> PPi + AMP + H+ + Decanoyl-ACP  (cytosol)
   Genes: PIE32392.1

thiazole biosynthesis II (aerobic bacteria)
1. ATP:[ThiS] adenylyltransferase, EC 2.7.7.73, 2.7.7.M15
   Adenylated-ThiS-Proteins + PPi -> C-terminal Gly-Gly residue + ATP  (cytosol)
   Genes: PIE32509.1

ethylmalonyl-CoA pathway
1. RXN-8961
   (2R,3S)-beta-methylmalyl-CoA <-> Glyoxalate + Propionyl-CoA  (cytosol)
   Genes: PIE34732.1 or PIE34725.1

glycogen degradation I
1. maltodextrin phosphorylase, EC 2.4.1.1
   Phosphate + Maltotetraose -> Glucose-1-phosphate + Amylotriose  (cytosol)
   Genes: PIE31654.1

Nitrogen metabolism
1. carbamate hydro-lyase, EC 3.5.1.110, 4.2.1.104
   Carbamate + 2 H+ -> CO2 + NH3  (cytosol)

Lysine degradation
1. 6-Amino-2-oxohexanoate cyclation
   2-Oxo-6-aminocaproate -> delta1-Piperideine-2-carboxylate + H2O + H+  (cytosol)

Tryptophan metabolism
1. rxn02989
   2-Amino-3-carboxymuconate semialdehyde -> Quinolinate + H2O  (cytosol)

L-lysine degradation VII
1. RXN-8243
   H2O2 + 2-Oxo-6-aminocaproate -> 5-Aminopentanoate + H2O + CO2  (cytosol)

superpathway of (Kdo)2-lipid A biosynthesis
1. D-arabinose-5-phosphate aldose-ketose-isomerase, EC 5.3.1.13
   D-Ribulose5-phosphate -> D-Arabinose5-phosphate  (cytosol)

Lipid A-core biosynthesis (E. coli K-12)
1. heptosyltransferase I (LPS core synthesis), EC 2.4.-.-
   kdo2-lipid a + ADP-L-glycero-D-manno-heptose + 3 H+ -> heptosyl-kdo2-lipidA + ADP  (cytosol)
2. heptosyltransferase II (LPS core synthesis), EC 2.-.-.-
   ADP-L-glycero-D-manno-heptose + heptosyl-kdo2-lipidA -> ADP + heptosyl-heptosyl-kdo2-lipidA  (cytosol)

glycine betaine biosynthesis IV (from glycine)
1. S-adenosyl-L-methionine:sarcosine N-methyltransferase, EC 2.1.1.-, 2.1.1.156, 2.1.1.157
   Dimethylglycine + S-Adenosyl-homocysteine + H+ -> Sarcosine + S-Adenosyl-L-methionine  (cytosol)

Biotin metabolism
1. S-Adenosyl-L-methionine:8-amino-7-oxononanoate aminotransferase, EC 2.6.1.62
   8-Amino-7-oxononanoate + S-Adenosyl-L-methionine -> 7-8-Diaminononanoate + S-Adenosyl-4-methylthio-2-oxobutanoate  (cytosol)
2. 7,8-Diaminononanoate:carbon-dioxide cyclo-ligase, EC 6.3.3.3
   ATP + CO2 + 7-8-Diaminononanoate -> ADP + Phosphate + 3 H+ + Dethiobiotin  (cytosol)

pyridoxal 5'-phosphate biosynthesis II
1. pyridoxal 5'-phosphate synthase (glutamine hydrolyzing), EC 4.3.3.6
   L-Glutamine + ribose-5-phosphate + Glyceraldehyde3-phosphate -> 3 H2O + Phosphate + Pyridoxal phosphate + L-Glutamate + H+  (cytosol)

mixed acid fermentation
1. phosphate:oxaloacetate carboxy-lyase (phosphorylating), EC 4.1.1.31
   Phosphate + Oxaloacetate -> Phosphoenolpyruvate + H2CO3  (cytosol)

L-methionine biosynthesis I
1. rxn41492_c0
   Dehydroalanine -> 2-iminiopropanoate  (cytosol)
2. rxn44493_c0
   H2O + 2-iminiopropanoate -> NH3 + Pyruvate  (cytosol)

L-cysteine degradation II
1. rxn47875_c0
   L-Cysteine -> H+ + H2S + Dehydroalanine  (cytosol)

2-aminoethylphosphonate degradation III
1. (2-aminoethyl)phosphonate,2-oxoglutarate:oxygen oxidoreductase (1-hydroxylating), EC 1.14.11.46
   O2 + 2-Oxoglutarate + Ciliatine -> 1-Hydroxy-2-aminoethylphosphonate + CO2 + Succinate  (cytosol)
2. 2-amino-1-hydroxyethylphosphonate:oxygen 1-oxidoreductase (glycine-forming), EC 1.13.11.78
   O2 + 1-Hydroxy-2-aminoethylphosphonate -> Phosphate + Glycine + 2 H+  (cytosol)